One subsystem of iIS312 (BioModels MODEL2408050002), a genome-scale metabolic model of an unnamed organism: 8 reactions and 9 genes.
The model assigns no subsystems; reactions are grouped by the KEGG pathway of their KEGG reaction, so a group may be only a fragment of its pathway.

reaction | equation | compartment | EC | gene rule | PMID
Succinate  CoA ligase  ADP forming | ATP C10H12N5O13P3 + CoA + Succinate <-> ADP C10H12N5O10P2 + Phosphate + Succinyl-CoA | mitochondria | 6.2.1.5 | TCDM_08325 | -
Succinyl-CoA ligase (GDP-forming) | CoA + GTP + Succinate <-> GDP + Phosphate + Succinyl-CoA | mitochondria | 6.2.1.4 | TCDM_04788 | -
Fumarase  mitochondrial | Fumarate + H2O <-> L-Malate | mitochondria | 4.2.1.2 | TCDM_06503 | -
Malate dehydrogenase  mitochondrial | L-Malate + NAD+ <-> H+ + NADH + Oxaloacetate | mitochondria | 1.1.1.37, 1.1.1.299 | TCDM_04024 | -
Citrate synthase | Acetyl-CoA + H2O + Oxaloacetate -> Citrate + CoA + H+ | mitochondria | 2.3.3.16, 2.3.3.1, 2.3.3.3 | TCDM_02367 | -
Malate dehydrogenase  peroxisomal | L-Malate + NAD+ <-> H+ + NADH + Oxaloacetate | peroxisome/glyoxysome | 1.1.1.37, 1.1.1.299 | TCDM_04026 or TCDM_10378 | -
Fumarase | Fumarate + H2O <-> L-Malate | cytosol | 4.2.1.2 | TCDM_00874 | -
Malate dehydrogenase | L-Malate + NAD+ <-> H+ + NADH + Oxaloacetate | cytosol | 1.1.1.37, 1.1.1.299 | TCDM_07857 | -

Genes: TCDM_08325, TCDM_06503, TCDM_04024, TCDM_04026, TCDM_10378, TCDM_00874, TCDM_04788, TCDM_02367, TCDM_07857

Subsystem: Citrate cycle (TCA cycle)